Pentose phosphate pathway in Gardnerella vaginalis
Subsystem of 2702.493 (emmamglass/bacterialvaginosis_interactions), a genome-scale metabolic model of Gardnerella vaginalis. It holds 10 reactions and 12 genes.
The model file names no subsystems; reactions are grouped by the subsystem or pathway that their identifiers have in BiGG, VMH, KEGG or MetaCyc, so a group may be only a fragment of its pathway.
The model names genes by KEGG entries, such as gvh:HMPREF9231_0377. These are probably homologs, not this organism's own genes.

- ATP + D-Ribose <-> ADP + ribose-5-phosphate + H+ in the cytosol. Ribokinase (EC 2.7.1.15), encoded by gvh:HMPREF9231_0377.
- ribose-5-phosphate <-> D-Ribulose5-phosphate in the cytosol. 5-phosphoribose isomerase (EC 5.3.1.6), encoded by gvh:HMPREF9231_1170.
- 6-Phospho-D-gluconate + NADP <-> D-Ribulose5-phosphate + NADPH + CO2 in the cytosol. Phosphogluconate Dehydrogenase (Decarboxylating) (EC 1.1.1.351, 1.1.1.44), encoded by gvg:HMPREF0421_21329 or snu:SPNA45_01674.
- D-Ribulose5-phosphate <-> D-Xylulose5-phosphate in the cytosol. Erythrose-4-Phosphate Epimerase (EC 5.1.3.1), encoded by gvg:HMPREF0421_20813.
- D-Xylulose5-phosphate + Phosphate -> H2O + Glyceraldehyde3-phosphate + Acetylphosphate in the cytosol. D-Xylulose 5-Phosphate D-Glyceraldehyde-3-Phosphate-Lyase (Adding Phosphate; Acetyl-Phosphate-Forming) (EC 4.1.2.22, 4.1.2.9), encoded by gva:HMPREF0424_0625.
- ATP + ribose-5-phosphate <-> AMP + H+ + PRPP in the cytosol. 5-phosphoribose pyrophosphorylase (EC 2.7.6.1), encoded by gvh:HMPREF9231_0708 or gvh:HMPREF9231_0378.
- deoxyribose-5-phosphate + ADP + H+ <-> Thyminose + ATP in the cytosol. Deoxyribokinase (EC 2.7.1.15), encoded by gvh:HMPREF9231_0377.
- Ribose 1-phosphate <-> alpha-D-Ribose 5-phosphate in the cytosol. Phosphoglucomutase (EC 5.4.2.2, 5.4.2.7), encoded by stur:STURON_00823 or gva:HMPREF0424_0298.
- NADP + beta-D-Glucose 6-phosphate <-> NADPH + H+ + 6-phospho-D-glucono-1-5-lactone in the cytosol. 6-phosphoglucose dehydrogenase (EC 1.1.1.49), encoded by gvg:HMPREF0421_21326.
- 6-phospho-D-glucono-1-5-lactone + H2O <-> H+ + 6-Phospho-D-gluconate in the cytosol. 6-Phosphogluconolactonase (EC 3.1.1.31), encoded by gvg:HMPREF0421_21328.

Genes: gvh:HMPREF9231_0377, stur:STURON_00823, gva:HMPREF0424_0298, gvg:HMPREF0421_21329, snu:SPNA45_01674, gvg:HMPREF0421_21328, gva:HMPREF0424_0625, gvg:HMPREF0421_20813, gvh:HMPREF9231_1170, gvg:HMPREF0421_21326, gvh:HMPREF9231_0708, gvh:HMPREF9231_0378